LF_bin_15_pep (JianfengLiu1/Biohydrogen_GEMs_iMeta): Metabolite Repair
Organism: an organism or community that the file does not name
8 reactions and 1 gene.
The model file names no subsystems; reactions are grouped by the subsystem or pathway that their identifiers have in BiGG, VMH, KEGG or MetaCyc, so a group may be only a fragment of its pathway.

1. NADH hydratase (NADHHR)
   H2O + NADH => (R)-NADHX  (cytosol)
   Genes: none (spontaneous)

2. NADHX epimerase (NADHXE)
   Adenosine 5'-(3-{5-[(2S)-5-carbamoyl-2-hydroxy-3,4-dihydropyridin-1-yl]-5-deoxy-?-D-ribofuranosyl} dihydrogen diphosphate) <=> (R)-NADHX  (cytosol)
   Genes: LF_bin_15_GM000674

3. NADH hydratase (NADHHS)
   H2O + NADH => Adenosine 5'-(3-{5-[(2S)-5-carbamoyl-2-hydroxy-3,4-dihydropyridin-1-yl]-5-deoxy-?-D-ribofuranosyl} dihydrogen diphosphate)  (cytosol)
   Genes: none (spontaneous)

4. NADHX dehydratase (NADHXD)
   ADP + Adenosine 5'-(3-{5-[(2S)-5-carbamoyl-2-hydroxy-3,4-dihydropyridin-1-yl]-5-deoxy-?-D-ribofuranosyl} dihydrogen diphosphate) => AMP + H+ + NADH + Phosphate  (cytosol)
   Genes: LF_bin_15_GM000674

5. NADPH hydratase (NADPHHR)
   H2O + NADPH => (R)-NADPHX  (cytosol)
   Genes: none (spontaneous)

6. NADPHX epimerase (NADPHXE)
   (R)-NADPHX <=> (S)-NADPHX  (cytosol)
   Genes: LF_bin_15_GM000674

7. NADPHX dehydratase (NADPHXD)
   ADP + (S)-NADPHX => AMP + H+ + NADPH + Phosphate  (cytosol)
   Genes: LF_bin_15_GM000674

8. NADPH hydratase (NADPHHS)
   H2O + NADPH => (S)-NADPHX  (cytosol)
   Genes: none (spontaneous)